A KEGG organism pathway
Organism: Streptococcus pneumoniae INV104 (serotype 1) (Prokaryotes > Bacteria > Bacilli > Streptococcus)
Genes are placed on KEGG's reference pathway by orthology. The organism may not use every step.

Reaction sequence 1:
Step 1: L-Glutamate => L-Glutamyl 5-phosphate. ATP + L-Glutamate <=> ADP + L-Glutamyl 5-phosphate (R00239, EC 2.7.2.11). Catalysed by glutamate 5-kinase: proB (INV104_07950).
Step 2: L-Glutamyl 5-phosphate => L-Glutamate 5-semialdehyde. L-Glutamate 5-semialdehyde + Orthophosphate + NADP+ <=> L-Glutamyl 5-phosphate + NADPH + H+ (R03313, EC 1.2.1.41). Catalysed by glutamate-5-semialdehyde dehydrogenase: proA (INV104_07960).
Step 3: L-Glutamate 5-semialdehyde <=> (S)-1-Pyrroline-5-carboxylate. L-Glutamate 5-semialdehyde <=> (S)-1-Pyrroline-5-carboxylate + H2O (R03314). Non-enzymatic.
Step 4: (S)-1-Pyrroline-5-carboxylate <=> L-Proline. L-Proline + NADP+ <=> (S)-1-Pyrroline-5-carboxylate + NADPH + H+ (R01251, EC 1.5.1.2). Catalysed by pyrroline-5-carboxylate reductase: proC (INV104_07970).

Reaction sequence 2 (genes listed for only part of it):
Step 1: L-Arginine => Agmatine. L-Arginine <=> Agmatine + CO2 (R00566, EC 4.1.1.19). Catalysed by arginine decarboxylase: speA (INV104_07820).
Step 2: Agmatine => Putrescine. Reaction R01157. No gene is listed for this step.
Step 3: New starting compound: S-Adenosyl-L-methionine => S-Adenosylmethioninamine. Reaction R00178. No gene is listed for this step.
Step 4: S-Adenosylmethioninamine + Putrescine => Spermidine. S-Adenosylmethioninamine + Putrescine <=> 5'-Methylthioadenosine + Spermidine (R01920, EC 2.5.1.16). Catalysed by spermidine synthase: speE (INV104_07840).

Further reactions:
* (S)-1-Pyrroline-5-carboxylate <=> L-Proline. L-Proline + NAD+ <=> (S)-1-Pyrroline-5-carboxylate + NADH + H+ (R01248, EC 1.5.1.2). Catalysed by pyrroline-5-carboxylate reductase: proC.
* Agmatine => N-Carbamoylputrescine. Agmatine + H2O <=> N-Carbamoylputrescine + Ammonia (R01416, EC 3.5.3.12). Catalysed by agmatine deiminase: INV104_07870.
* N-Carbamoylputrescine => Putrescine. N-Carbamoylputrescine + H2O <=> Putrescine + CO2 + Ammonia (R01152, EC 3.5.1.53). Catalysed by N-carbamoylputrescine amidase: INV104_07880.
* Carboxyspermidine => Spermidine. Carboxyspermidine <=> Spermidine + CO2 (R09081, EC 4.1.1.96). Catalysed by carboxynorspermidine decarboxylase: INV104_07860.
* L-1-Pyrroline-3-hydroxy-5-carboxylate => Hydroxyproline. Hydroxyproline + NAD+ <=> L-1-Pyrroline-3-hydroxy-5-carboxylate + NADH + H+ (R03291, EC 1.5.1.2). Catalysed by pyrroline-5-carboxylate reductase: proC.
* L-1-Pyrroline-3-hydroxy-5-carboxylate => Hydroxyproline. Hydroxyproline + NADP+ <=> L-1-Pyrroline-3-hydroxy-5-carboxylate + NADPH + H+ (R03293, EC 1.5.1.2). Catalysed by pyrroline-5-carboxylate reductase: proC.
* Carboxynorspermidine => Norspermidine. Carboxynorspermidine <=> Norspermidine + CO2 (R09082, EC 4.1.1.96). Catalysed by carboxynorspermidine decarboxylase: INV104_07860.

The pathway described above: Arginine and proline metabolism - Streptococcus pneumoniae INV104 (serotype 1)
KEGG pathway sni00330
Class: Metabolism > Amino acid metabolism

Modules complete in this genome:
* Proline biosynthesis, glutamate => proline (M00015)
